One subsystem of 1496.16375.PATRIC.KEGGprot.bhi (csbl/cdifficile_diet_interactions), a genome-scale metabolic model of an organism or community that the file does not name: 5 reactions and 5 genes.
The model file names no subsystems; reactions are grouped by the subsystem or pathway that their identifiers have in BiGG, VMH, KEGG or MetaCyc, so a group may be only a fragment of its pathway.
The model names genes by KEGG entries, such as abae:CL176_02520. These are probably homologs, not this organism's own genes.

reaction | equation | compartment | EC | gene rule | PMID
Complex_II | Succinate + Q ⇌ QH2 + Fumarate | cytosol | 1.3.5.1 | abae:CL176_02520 | -
Fumarate Hydratase | L-Malate ⇌ H2O + Fumarate | cytosol | 4.2.1.2 | cdf:CD630_10030 or cdf:CD630_10040 | -
Pyruvic Carboxylase | ATP + Pyruvate + H2CO3 → ADP + Phosphate + Oxaloacetate + H+ | cytosol | 6.4.1.1 | cdf:CD630_00210 | -
Aconitate Hydratase | Citrate ⇌ H2O + cis-Aconitate | cytosol | 4.2.1.3, 4.2.1.4 | cdf:CD630_08330 | -
Aconitate Hydratase, Cytoplasmic, Putative / Citrate Hydro-Lyase/Aconitase, Putative | cis-Aconitate + H2O ⇌ Isocitrate | cytosol | 4.2.1.3 | cdf:CD630_08330 | -

Genes: abae:CL176_02520, cdf:CD630_00210, cdf:CD630_10030, cdf:CD630_10040, cdf:CD630_08330

Subsystem: Citrate cycle (TCA cycle)